One subsystem of GCA_036503815.1 (dienerlab/2026_strain_course), a genome-scale metabolic model of an organism or community that the file does not name: 4 reactions and 3 genes.

- UDP + D-Glucosyllipopolysaccharide -> UDP-glucose + LPS in the cytosol. UDPglucose:lipopolysaccharide glucosyltransferase (EC 2.4.1.58), encoded by AP027764_1_94 or AP027764_1_96. MetaNetX MNXR107264.
- UDP-glucose + heptosyl-heptosyl-kdo2-lipidA <-> UDP + Rc LPS in the cytosol. RXN0-5120 (EC 2.4.1.58), encoded by AP027764_1_94 or AP027764_1_96.
- UDP + alpha-D-Glucosyllipopolysaccharide -> UDP-glucose + LPS in the cytosol. UDPglucose:arylamine N-D-glucosyltransferase (EC 2.4.1.73), encoded by AP027764_1_94 or AP027764_1_96. MetaNetX MNXR107265.
- ADP-L-glycero-D-manno-heptose + heptosyl-kdo2-lipidA <-> ADP + heptosyl-heptosyl-kdo2-lipidA in the cytosol. heptosyltransferase II (LPS core synthesis) (EC 2.4.99.24), encoded by AP027764_1_100. MetaNetX MNXR100604.

Subsystem: lipid A-core biosynthesis (E. coli K-12)